One carbon pool by folate - Xanthomonas campestris pv. campestris B100
KEGG pathway xca00670
Organism: Xanthomonas campestris pv. campestris B100 (Prokaryotes > Bacteria > other Gammaproteobacteria > Xanthomonas)
Genes are placed on KEGG's reference pathway by orthology. The organism may not use every step.
Class: Metabolism > Metabolism of cofactors and vitamins

[C1-unit interconversion, prokaryotes (module M00140, partly present)]
1) Tetrahydrofolate <=> 5,10-Methylenetetrahydrofolate. 5,10-Methylenetetrahydrofolate + Glycine + H2O <=> Tetrahydrofolate + L-Serine (R00945, EC 2.1.2.1). Catalysed by glycine hydroxymethyltransferase: xcc-b100_3667.
2) 5,10-Methylenetetrahydrofolate <=> 5,10-Methenyltetrahydrofolate. 5,10-Methylenetetrahydrofolate + NADP+ <=> 5,10-Methenyltetrahydrofolate + NADPH (R01220, EC 1.5.1.5). Catalysed by methylenetetrahydrofolate dehydrogenase (NADP+) / methenyltetrahydrofolate cyclohydrolase: xcc-b100_1995.
3) 5,10-Methenyltetrahydrofolate <=> 10-Formyltetrahydrofolate. 5,10-Methenyltetrahydrofolate + H2O <=> 10-Formyltetrahydrofolate + H+ (R01655, EC 3.5.4.9). Catalysed by methylenetetrahydrofolate dehydrogenase (NADP+) / methenyltetrahydrofolate cyclohydrolase: xcc-b100_1995.
4) 10-Formyltetrahydrofolate <=> Tetrahydrofolate. Reaction R00943. No gene is listed for this step.

[Further reactions]
  5-Methyltetrahydrofolate <=> Tetrahydrofolate. 5-Methyltetrahydrofolate + L-Homocysteine <=> Tetrahydrofolate + L-Methionine (R00946, EC 2.1.1.13). Catalysed by 5-methyltetrahydrofolate--homocysteine methyltransferase: metH1 (xcc-b100_2760), metH2 (xcc-b100_2761).
  Tetrahydrofolate <=> 5,10-Methylenetetrahydrofolate. [Protein]-S8-aminomethyldihydrolipoyllysine + Tetrahydrofolate <=> Dihydrolipoylprotein + 5,10-Methylenetetrahydrofolate + Ammonia (R04125, EC 2.1.2.10). Catalysed by glycine cleavage system T protein (aminomethyltransferase): xcc-b100_1276.
  5,10-Methylenetetrahydrofolate <=> Dihydrofolate. dUMP + 5,10-Methylenetetrahydrofolate <=> Dihydrofolate + dTMP (R02101, EC 2.1.1.45). Catalysed by thymidylate synthase: xcc-b100_3564.
  Dihydrofolate <=> Tetrahydrofolate. Tetrahydrofolate + NAD+ <=> Dihydrofolate + NADH + H+ (R00936, EC 1.5.1.3). Catalysed by dihydrofolate reductase: xcc-b100_3563.
  Dihydrofolate <=> Tetrahydrofolate. Tetrahydrofolate + NADP+ <=> Dihydrofolate + NADPH + H+ (R00939, EC 1.5.1.3). Catalysed by dihydrofolate reductase: xcc-b100_3563.
  5,10-Methylenetetrahydrofolate => 5-Methyltetrahydrofolate. 5-Methyltetrahydrofolate + NAD+ <=> 5,10-Methylenetetrahydrofolate + NADH + H+ (R07168, EC 1.5.1.54). Catalysed by methylenetetrahydrofolate reductase (NADH): metF2 (xcc-b100_0337), metF1 (xcc-b100_3616).
  5,10-Methenyltetrahydrofolate => Folinic acid. Folinic acid <=> 5,10-Methenyltetrahydrofolate + H2O (R02300, EC 2.1.2.10). Catalysed by glycine cleavage system T protein (aminomethyltransferase): xcc-b100_1276.
  Folinic acid => 5,10-Methenyltetrahydrofolate. ATP + Folinic acid + H+ <=> ADP + Orthophosphate + 5,10-Methenyltetrahydrofolate (R02301, EC 6.3.3.2). Catalysed by 5-formyltetrahydrofolate cyclo-ligase: fthC (xcc-b100_0921).
  5,10-Methenyltetrahydrofolate => Tetrahydrofolate. 5'-Phosphoribosylglycinamide + 5,10-Methenyltetrahydrofolate + H2O <=> 5'-Phosphoribosyl-N-formylglycinamide + Tetrahydrofolate (R04326, EC 2.1.2.2). Catalysed by phosphoribosylglycinamide formyltransferase 1: xcc-b100_1369.
  10-Formyltetrahydrofolate => Tetrahydrofolate. 10-Formyltetrahydrofolate + H2O <=> Formate + Tetrahydrofolate (R00944, EC 3.5.1.10). Catalysed by formyltetrahydrofolate deformylase: purU (xcc-b100_0335).
  10-Formyltetrahydrofolate => Tetrahydrofolate. L-Methionyl-tRNA + 10-Formyltetrahydrofolate <=> Tetrahydrofolate + N-Formylmethionyl-tRNA (R03940, EC 2.1.2.9). Catalysed by methionyl-tRNA formyltransferase: xcc-b100_3929.
  10-Formyltetrahydrofolate <=> Tetrahydrofolate. 10-Formyltetrahydrofolate + 5'-Phosphoribosylglycinamide <=> Tetrahydrofolate + 5'-Phosphoribosyl-N-formylglycinamide (R04325, EC 2.1.2.2). Catalysed by phosphoribosylglycinamide formyltransferase 1: xcc-b100_1369.
  10-Formyltetrahydrofolate <=> Tetrahydrofolate. 10-Formyltetrahydrofolate + 1-(5'-Phosphoribosyl)-5-amino-4-imidazolecarboxamide <=> Tetrahydrofolate + 1-(5'-Phosphoribosyl)-5-formamido-4-imidazolecarboxamide (R04560, EC 2.1.2.3). Catalysed by phosphoribosylaminoimidazolecarboxamide formyltransferase / IMP cyclohydrolase: purH (xcc-b100_0528).
  Folate => Tetrahydrofolate. Tetrahydrofolate + 2 NAD+ <=> Folate + 2 NADH + 2 H+ (R00937, EC 1.5.1.3). Catalysed by dihydrofolate reductase: xcc-b100_3563.
  Folate => Tetrahydrofolate. Tetrahydrofolate + 2 NADP+ <=> Folate + 2 NADPH + 2 H+ (R00940, EC 1.5.1.3). Catalysed by dihydrofolate reductase: xcc-b100_3563.
  Folate <=> Dihydrofolate. Dihydrofolate + NAD+ <=> Folate + NADH + H+ (R02235, EC 1.5.1.3). Catalysed by dihydrofolate reductase: xcc-b100_3563.
  Folate <=> Dihydrofolate. Dihydrofolate + NADP+ <=> Folate + NADPH + H+ (R02236, EC 1.5.1.3). Catalysed by dihydrofolate reductase: xcc-b100_3563.

[Modules complete in this genome]
  Tetrahydrofolate biosynthesis, GTP => THF (M00126)
  Methionine degradation (M00035)
  Cysteine biosynthesis, homocysteine + serine => cysteine (M00338)
  Betaine biosynthesis, choline => betaine (M00555)
  Glycine cleavage system (M00621)
